iSynCJ816-glu (hongzhonglu/AlphaGEM): Starch and sucrose metabolism
Organism: an organism or community that the file does not name
3 reactions and 3 genes.
The model file names no subsystems; reactions are grouped by the subsystem or pathway that their identifiers have in BiGG, VMH, KEGG or MetaCyc, so a group may be only a fragment of its pathway.

reaction | equation | compartment | EC | gene rule | PMID
Glucosylglycerol-phosphate synthase | ADPglucose C16H23N5O15P2 + Glycerol 3-phosphate -> ADP C10H12N5O10P2 + 2-(beta-D-Glucosyl)-sn-glycerol 3-phosphate + H+ | cytosol | 2.4.1.213 | ggpS | -
Glucosylglycerol 3-phosphatase | 2-(beta-D-Glucosyl)-sn-glycerol 3-phosphate + H2O -> 2-(beta-D-Glucosyl)-sn-glycerol + Phosphate | cytosol | 3.1.3.69 | stpA | -
Alpha glucosidase | H2O + Maltose C12H22O11 -> 2 D-Glucose | cytosol | 3.2.1.20 | malQ | -

Genes: ggpS, stpA, malQ